Thiamine metabolism in Escherichia coli DEC3A
Subsystem of AGORA2 Escherichia coli DEC3A, a genome-scale metabolic model of Escherichia coli DEC3A, version 2.01. It holds 15 reactions and 23 genes.

reaction | equation | compartment | EC | gene rule | PMID
4-amino-5-hydroxymethyl-2-methylpyrimidine synthetase | 5-amino-1-(5-phospho-D-ribosyl)imidazole + Water → 4-Amino-5-hydroxymethyl-2-methylpyrimidine + glycolaldehyde + 0.5 O2 + hydrogenphosphate | cytosol | - | BD49_RS06245 | -
hydroxymethylpyrimidine kinase (ATP) | 4-Amino-5-hydroxymethyl-2-methylpyrimidine + ATP → 4-Amino-2-methyl-5-phosphomethylpyrimidine + ADP + proton | cytosol | 2.7.1.49 | BD49_RS12095 | -
phosphomethylpyrimidine kinase | 4-Amino-2-methyl-5-phosphomethylpyrimidine + ATP → 2-Methyl-4-amino-5-hydroxymethylpyrimidine diphosphate + ADP | cytosol | 2.7.4.7 | 868143.3.2844_18.peg | -
thiamine-phosphate diphosphorylase | 2-Methyl-4-amino-5-hydroxymethylpyrimidine diphosphate + 4-Methyl-5-(2-phosphoethyl)-thiazole + proton → Diphosphate + Thiamin monophosphate | cytosol | 2.5.1.3 | BD49_RS06240 | -
Thiamin Phosphatase | Water + Thiamin monophosphate → hydrogenphosphate + Thiamin | cytosol | 3.1.3.1, 3.1.3.100, 3.1.3.2 | WP_001302045.1 | -
thiamine kinase | ATP + Thiamin → ADP + proton + Thiamin monophosphate | cytosol | 2.7.1.89 | WP_001116570.1 or BD49_RS18205 | -
thiamine-phosphate kinase | ATP + Thiamin monophosphate → ADP + Thiamine diphosphate | cytosol | 2.7.4.16 | WP_000742094.1 or BD49_RS22980 | -
Thiamine-phosphate diphosphorylase | 2-Methyl-4-amino-5-hydroxymethylpyrimidine diphosphate + 4-Methyl-5-[2-(phosphonooxy)ethyl]-1,3-thiazole-2-carboxylate + 2 proton ⇌ Carbon dioxide + Diphosphate + Thiamin monophosphate | cytosol | - | 868143.3.4141_5.peg | -
thiaminase | Water + Thiamin → 4-Amino-5-hydroxymethyl-2-methylpyrimidine + 4-Methyl-5-(2-hydroxyethyl)-thiazole + proton | cytosol | 3.5.99.2 | WP_001412003.1 or BD49_RS21505 or WP_001237072.1 | -
hydroxyethylthiazole kinase | 4-Methyl-5-(2-hydroxyethyl)-thiazole + ATP → 4-Methyl-5-(2-phosphoethyl)-thiazole + ADP + proton | cytosol | 2.7.1.50 | BD49_RS12090 or WP_001195634.1 | -
4-amino-2-methyl-5-phosphomethylpyrimidine synthetase | 5-amino-1-(5-phospho-D-ribosyl)imidazole + Water + Nicotinamide adenine dinucleotide → 4-Amino-2-methyl-5-phosphomethylpyrimidine + 2 Formate + 3 proton + Nicotinamide adenine dinucleotide - reduced | cytosol | - | - | -
4-amino-2-methyl-5-phosphomethylpyrimidine synthetase | 5-amino-1-(5-phospho-D-ribosyl)imidazole + S-Adenosyl-L-methionine → 4-Amino-2-methyl-5-phosphomethylpyrimidine + carbon monoxide + 5-Deoxyadenosine + Formate + 2 proton + L-methionine | cytosol | - | 868143.3.4140_16.peg | -
tRNA uracil 4-sulfurtransferase | Adenylyl-[ThiS protein] + S-sulfanylcysteine-[IscS protein] + Nicotinamide adenine dinucleotide phosphate - reduced ⇌ AMP + HS-[IscS protein] + Nicotinamide adenine dinucleotide phosphate + Thiocarboxy-[ThiS protein] | cytosol | - | 868143.3.409_15.peg | -
Thiazole synthase | 1-deoxy-D-xylulose 5-phosphate + Iminoglycine + Thiocarboxy-[ThiS protein] ⇌ 2-[(2R,5Z)-2-Carboxy-4-methylthiazol-5(2H)-ylidene]ethyl phosphate + 2 Water + proton + [ThiS protein] | cytosol | - | 868143.3.4144.peg | -
thiazole phosphate synthesis | ATP + L-cysteine + 1-deoxy-D-xylulose 5-phosphate + L-tyrosine → 4-Hydroxy-benzyl alcohol + 4-Methyl-5-(2-phosphoethyl)-thiazole + L-alanine + AMP + Carbon dioxide + Water + proton + Diphosphate | cytosol | - | WP_000144581.1 and unknown genes and BD49_RS06235 and (BD49_RS06230 or WP_001166238.1) and BD49_RS06225 | -

Genes: BD49_RS06245, 868143.3.4140_16.peg, 868143.3.4144.peg, BD49_RS12090, WP_001195634.1, BD49_RS12095, 868143.3.2844_18.peg, 868143.3.409_15.peg, WP_001302045.1, WP_000144581.1, BD49_RS06235, BD49_RS06230, WP_001166238.1, BD49_RS06225, WP_001116570.1, BD49_RS18205, WP_001412003.1, BD49_RS21505, WP_001237072.1, WP_000742094.1, BD49_RS22980, BD49_RS06240, 868143.3.4141_5.peg